Fatty acid oxidation in Homo sapiens (part 3 of 3)
Subsystem of Generic genome-scale metabolic model of Homo sapiens (QuantitativeBiology/ai-hackathon-humangem), a genome-scale metabolic model of Homo sapiens. It holds 437 reactions and 70 genes.

295. ELOVL fatty acid elongase (MAR03410), EC 1.2.1.48
   3(S)-hydroxy-docosa-7,10,13,16,19-all-cis-pentaenoyl-CoA <=> 2-trans-7,10,13,16,19-all-cis-docosahexaenoyl-CoA + H2O  (endoplasmic reticulum)
   Genes: ELOVL1
   Evidence: PMID 10970790

296. ELOVL fatty acid elongase (2-trans-7,10,13,16,19-all-cis-docosahexaenoyl-CoA) (MAR03403), EC 1.14.11.18
   2-trans-7,10,13,16,19-all-cis-docosahexaenoyl-CoA + H+ + NADPH <=> (7Z,10Z,13Z,16Z,19Z)-docosapentaenoyl-CoA + NADP+  (endoplasmic reticulum)
   Genes: ELOVL1
   Evidence: PMID 10970790

297. 3-hydroxyacyl-CoA dehydrogenase ((7Z,10Z,13Z,16Z,19Z)-docosapentaenoyl-CoA) (MAR03415), EC 1.1.1.35
   (7Z,10Z,13Z,16Z,19Z)-docosapentaenoyl-CoA + H+ + malonyl-CoA => 3-oxo-all-cis-6,9,12,15,18-tetracosapentaenoyl-CoA + CO2 + CoA  (endoplasmic reticulum)
   Genes: ELOVL5 or ELOVL1 or ELOVL6 or ELOVL2
   Evidence: PMID 10970790
   MetaNetX MNXR103801

298. ELOVL fatty acid elongase (3-oxo-all-cis-6,9,12,15,18-tetracosapentaenoyl-CoA) (MAR03417), EC 1.3.3.6
   3-oxo-all-cis-6,9,12,15,18-tetracosapentaenoyl-CoA + H+ + NADPH <=> 3(S)-hydroxy-tetracosa-9,12,15,18,21-all-cis-pentaenoyl-CoA + NADP+  (endoplasmic reticulum)
   Genes: ELOVL1
   Evidence: PMID 10970790
   MetaNetX MNXR103802

299. ELOVL fatty acid elongase (MAR03418), EC 4.2.1.17
   3(S)-hydroxy-tetracosa-9,12,15,18,21-all-cis-pentaenoyl-CoA <=> 2-trans-9,12,15,18,21-all-cis-tetracosahexaenoyl-CoA + H2O  (endoplasmic reticulum)
   Genes: ELOVL1
   Evidence: PMID 10970790

300. ELOVL fatty acid elongase (2-trans-9,12,15,18,21-all-cis-tetracosahexaenoyl-CoA) (MAR03412), EC 2.3.1.199
   2-trans-9,12,15,18,21-all-cis-tetracosahexaenoyl-CoA + H+ + NADPH <=> (9Z,12Z,15Z,18Z,21Z)-tetracosapentaenoyl-CoA + NADP+  (endoplasmic reticulum)
   Genes: ELOVL1
   Evidence: PMID 10970790

301. (4Z,7Z,10Z,13Z,16Z,19Z)-docosahexaenoyl-CoA reduction (MAR03437)
   (4Z,7Z,10Z,13Z,16Z,19Z)-docosahexaenoyl-CoA + 3 H+ + NADPH <=> (7Z,10Z,13Z,16Z)-docosatetraenoyl-CoA + NADP+  (cytosol)
   Evidence: PMID 10970790
   MetaNetX MNXR206633

302. ELOVL fatty acid elongase ((7Z,10Z,13Z,16Z)-docosatetraenoyl-CoA) (MAR03439), EC 2.3.1.199
   (7Z,10Z,13Z,16Z)-docosatetraenoyl-CoA + malonyl-CoA => 3-oxo-all-cis-6,9,12,15,18-tetracosapentaenoyl-CoA + CO2 + CoA + H+  (cytosol)
   Genes: ELOVL5 or ELOVL4 or ELOVL6 or ELOVL2
   Evidence: PMID 10970790

303. ELOVL fatty acid elongase ((4Z,7Z,10Z,13Z,16Z,19Z)-docosahexaenoyl-CoA) (MAR03438), EC 2.3.1.199
   (4Z,7Z,10Z,13Z,16Z,19Z)-docosahexaenoyl-CoA + 3 H+ + NADPH <=> (7Z,10Z,13Z,16Z)-docosatetraenoyl-CoA + NADP+  (endoplasmic reticulum)
   Genes: ELOVL1
   Evidence: PMID 10970790
   MetaNetX MNXR206633

304. ELOVL fatty acid elongase ((7Z,10Z,13Z,16Z)...) (MAR03440), EC 1.1.1.50
   (7Z,10Z,13Z,16Z)-docosatetraenoyl-CoA + malonyl-CoA => 3-oxo-all-cis-6,9,12,15,18-tetracosapentaenoyl-CoA + CO2 + CoA + H+  (endoplasmic reticulum)
   Genes: ELOVL5 or ELOVL1 or ELOVL6 or ELOVL2
   Evidence: PMID 10970790

305. 3beta-hydroxy-Delta(5)-steroid dehydrogenase (arachidonyl-CoA) (MAR03443), EC 1.1.1.145
   arachidonoyl-CoA + H+ + malonyl-CoA => 3-oxo-docosa-7,10,13,16-all-cis-tetraenoyl-CoA + CO2 + CoA  (endoplasmic reticulum)
   Genes: ELOVL5 or ELOVL1 or ELOVL6 or ELOVL2
   Evidence: PMID 10970790

306. ELOVL fatty acid elongase (3-oxo-docosa-7,10,13,16-all-cis-tetraenoyl-CoA) (MAR03451), EC 2.3.1.199
   3-oxo-docosa-7,10,13,16-all-cis-tetraenoyl-CoA + H+ + NADPH <=> 3(S)-hydroxy-docosa-7,10,13,16-all-cis-tetraenoyl-CoA + NADP+  (endoplasmic reticulum)
   Genes: ELOVL1
   Evidence: PMID 10970790

307. ELOVL fatty acid elongase (MAR03465), EC 2.3.1.199
   3(S)-hydroxy-docosa-7,10,13,16-all-cis-tetraenoyl-CoA <=> (2E,7Z,10Z,13Z,16Z)-docosapentaenoyl-CoA + H2O  (endoplasmic reticulum)
   Genes: ELOVL1
   Evidence: PMID 10970790

308. ELOVL fatty acid elongase (linoleoyl-CoA) (MAR03485), EC 2.3.1.199
   H+ + linoleoyl-CoA + malonyl-CoA => 3-oxoeicosa-cis,cis-11,14-dienoyl-CoA + CO2 + CoA  (endoplasmic reticulum)
   Genes: ELOVL5 or ELOVL1 or ELOVL6 or ELOVL2
   Evidence: PMID 10970790

309. ELOVL fatty acid elongase (3-oxoeicosa-cis,cis-11,14-dienoyl-CoA) (MAR03487), EC 2.3.1.199
   3-oxoeicosa-cis,cis-11,14-dienoyl-CoA + H+ + NADPH <=> (3S)-hydroxy-eicosa-cis,cis-11,14-dienoyl-CoA + NADP+  (endoplasmic reticulum)
   Genes: ELOVL1
   Evidence: PMID 10970790

310. ELOVL fatty acid elongase ((3S)-hydroxy-eicosa-cis,cis-11,14-dienoyl-CoA) (MAR03490), EC 2.3.1.199
   (3S)-hydroxy-eicosa-cis,cis-11,14-dienoyl-CoA <=> H2O + trans,cis,cis-2,11,14-eicosatrienoyl-CoA  (endoplasmic reticulum)
   Genes: ELOVL1
   Evidence: PMID 10970790

311. ELOVL fatty acid elongase (trans,cis,cis-2,11,14-eicosatrienoyl-CoA) (MAR03492), EC 2.3.1.199
   H+ + NADPH + trans,cis,cis-2,11,14-eicosatrienoyl-CoA <=> (11Z,14Z)-eicosadienoyl-CoA + NADP+  (endoplasmic reticulum)
   Genes: ELOVL1
   Evidence: PMID 10970790

312. enoyl-CoA hydratase (MAR03756), EC 4.2.1.17
   3alpha,7alpha,12alpha-trihydroxy-5beta-cholest-24-enoyl-CoA + H2O <=> 24(R),25(R)-varanoyl-CoA  (peroxisome)
   Genes: EHHADH
   Evidence: PMID 10709654

313. 3-hydroxyacyl-CoA dehydrogenase (MAR03764), EC 1.1.1.35
   NAD+ + 24(R),25(R)-varanoyl-CoA <=> 3alpha,7alpha,12alpha-trihydroxy-5beta-24-oxocholestanoyl-CoA + H+ + NADH  (peroxisome)
   Genes: EHHADH or HSD17B4
   Evidence: PMID 10709654
   MetaNetX MNXR103850

314. 3-hydroxyacyl-CoA dehydrogenase (MAR03758), EC 1.1.1.35
   NAD+ + 24(R),25(R)-varanoyl-CoA <=> 3alpha,7alpha,12alpha-trihydroxy-5beta-24-oxocholestanoyl-CoA + H+ + NADH  (cytosol)
   Evidence: PMID 10709654
   MetaNetX MNXR103850

315. acyl-CoA oxidase (MAR04001), EC 1.3.3.6
   FAD + cis-6-dodecenoyl-CoA => FADH2 + trans,cis-lauro-2,6-dienoyl-CoA  (peroxisome)
   Genes: ACOX3 or ACOX1 or ACOX2
   Evidence: PMID 11356164, 7775433

316. acyl-CoA oxidase (MAR04003), EC 1.3.3.6
   4-cis-decenoyl-CoA + O2 => H2O2 + 2-trans-4-cis-decadienoyl-CoA  (mitochondria)
   Genes: ACOX1
   Evidence: PMID 11356164, 7775433

317. Reduction (C10:2->C10:1), Mitochondrial (MAR04970), EC 1.3.1.124
   H+ + NADPH + 2-trans-4-cis-decadienoyl-CoA => NADP+ + trans-3-decenoyl-CoA  (mitochondria)
   Genes: DECR1
   Evidence: PMID 7818482

318. transport of 2-methylcrotonoyl-CoA into cytosol (MAR04438)
   tiglyl-CoA [mitochondria] <=> tiglyl-CoA [cytosol]
   Genes: DBI
   Evidence: PMID 20511713, 11859412, 16908521, 8001684
   MetaNetX MNXR190424

319. transport of (R)-3-hydroxybutanoyl-CoA into cytosol (MAR04439)
   (R)-3-hydroxybutanoyl-CoA [mitochondria] <=> (R)-3-hydroxybutanoyl-CoA [cytosol]
   Genes: DBI
   Evidence: PMID 20511713, 11859412, 16908521, 8001684
   MetaNetX MNXR94892

320. Transport of Decanoate (N-C10:0) into the E.R. by Diffusion (MAR04783)
   decanoic acid [cytosol] <=> decanoic acid [endoplasmic reticulum]
   Evidence: PMID 20086080, 16829065, 19801636, 10446294
   MetaNetX MNXR97181

321. Fatty Acid Omega Oxidation (Mc10->W-Ohmc10), Endoplasmatic Reticulum (MAR06348), EC 1.14.14.-
   decanoic acid + H+ + NADPH + O2 => H2O + NADP+ + 10-hydroxydecanoic acid  (endoplasmic reticulum)
   Genes: CYP4F2 and CYP4F3
   Evidence: PMID 8596483
   MetaNetX MNXR99380

322. Transport of W-Hydroxydecanoic Acid by Diffusion (MAR06724)
   10-hydroxydecanoic acid [endoplasmic reticulum] <=> 10-hydroxydecanoic acid [cytosol]
   Evidence: PMID 10331655, 11478366
   MetaNetX MNXR102185

323. Fatty Acid Omega Oxidation (W-Ohmc10->Dc10) (MAR06376)
   H2O + 2 NAD+ + 10-hydroxydecanoic acid => 3 H+ + 2 NADH + sebacic acid  (cytosol)
   Genes: ALDH3A2 and ADH5
   MetaNetX MNXR99381

324. Activation of Sebacic Acidd (MAR06804)
   ATP + CoA + sebacic acid => AMP + PPi + sebacoyl-CoA  (cytosol)
   Evidence: PMID 16103133
   Rhea 40287; MetaNetX MNXR104305

325. Transport of Sebacic Acid into Cytosol (Diffusion) (MAR06805)
   sebacic acid [peroxisome] <=> sebacic acid [cytosol]
   Genes: PXMP2
   Evidence: PMID 20086080, 16829065, 19801636, 10446294, 19352492
   MetaNetX MNXR104306
   Note: PXMP2 forms a non-selective pore in the peroxisomal membrane; Pxmp2-/- mice keep part of this permeability (PMID:19352492)

326. Absorption Or Uptake of 13-Docosenoic Acid into Cells (MAR04805)
   ATP [cytosol] + cis-erucic acid [extracellular] + CoA [cytosol] => AMP [cytosol] + PPi [cytosol] + 13-docosenoyl-CoA [cytosol]
   Genes: SLC27A5 or SLC27A6 or SLC27A1 or SLC27A2 or SLC27A3 or SLC27A4
   Evidence: PMID 16868315, 17901542, 16357361, 17495600

327. Transport of Docosanoic Acid by Diffusion (MAR04807)
   behenic acid [cytosol] <=> behenic acid [endoplasmic reticulum]
   Evidence: PMID 10331655, 11478365
   MetaNetX MNXR97682

328. Fatty Acid Omega Oxidation by Hydroxylases (C22->C22Dc), Endoplasmatic Reticulum (MAR05425), EC 1.14.14.-
   behenic acid + 2 H+ + 3 NADPH + 3 O2 => 4 H2O + 3 NADP+ + docosanedioic acid  (endoplasmic reticulum)
   Genes: CYP4F2 and CYP4F3
   Evidence: PMID 15716582, 19783438
   MetaNetX MNXR157397

329. Transport of Docosanedioic Acid by Diffusion (MAR04809)
   docosanedioic acid [endoplasmic reticulum] <=> docosanedioic acid [cytosol]
   Evidence: PMID 10331655, 11478366
   MetaNetX MNXR155973

330. Excretion of Docosanedioic Acid (MAR04813)
   docosanedioic acid [cytosol] <=> docosanedioic acid [extracellular]
   Evidence: PMID 15716582
   MetaNetX MNXR155973

331. Fatty Acid Omega Oxidation (C22->W-Ohc22), Endoplasmatic Reticulum (MAR05427), EC 1.14.14.-
   behenic acid + H+ + NADPH + O2 => H2O + NADP+ + 22-hydroxydocosanoic acid  (endoplasmic reticulum)
   Genes: CYP4F2 and CYP4F3
   Evidence: PMID 15716582, 19783438
   KEGG R09454; MetaNetX MNXR112877

332. Transport of W-Hydroxydocosanoic Acid by Diffusion (MAR06769)
   22-hydroxydocosanoic acid [endoplasmic reticulum] <=> 22-hydroxydocosanoic acid [cytosol]
   Evidence: PMID 10331655, 11478366
   MetaNetX MNXR160177

333. Fatty Acid Omega Oxidation (W-Ohc22->C22Dc) (MAR06350)
   H2O + 2 NAD+ + 22-hydroxydocosanoic acid => 3 H+ + 2 NADH + docosanedioic acid  (cytosol)
   Genes: ALDH3A2 and ADH5
   Evidence: PMID 15716582
   MetaNetX MNXR157417

334. Fatty Acid Beta Oxidation (C10:1->C8:0), Peroxisomal (MAR04968)
   (2E)-decenoyl-CoA + CoA + H2O + NAD+ => acetyl-CoA + H+ + NADH + octanoyl-CoA  (peroxisome)
   Genes: ACAA1 and EHHADH and HSD17B4
   Evidence: PMID 20558530
   MetaNetX MNXR157316

335. Fatty Acid Beta Xoidation (C12:1->C10), Peroxisomal (MAR05069)
   (2E)-dodecenoyl-CoA + CoA + H2O + NAD+ => acetyl-CoA + decanoyl-CoA + H+ + NADH  (peroxisome)
   Genes: ACAA1 and EHHADH and HSD17B4
   Evidence: PMID 10709653, 11296696, 11330072, 16766224
   MetaNetX MNXR157327

336. Fatty Acid Beta Oxidation (C16->C14), Mitochondrial (MAR05325)
   CoA + FAD + H2O + NAD+ + palmitoyl-CoA => acetyl-CoA + FADH2 + H+ + myristoyl-CoA + NADH  (mitochondria)
   Genes: ACADVL and HADHA and HADHB
   Evidence: PMID 20195903, 20490924, 17143551
   MetaNetX MNXR99295

337. Beta Oxidation of Long Chain Fatty Acid (MAR00752), EC 1.3.8.7
   6 CoA + 6 FAD + 6 H2O + myristoyl-CoA + 6 NAD+ => 7 acetyl-CoA + 6 FADH2 + 6 H+ + 6 NADH  (mitochondria)
   Genes: ACADM or ACADS
   Evidence: PMID 2565344
   MetaNetX MNXR99281

338. trans-tetradec-2-enoyl-CoA reductase (MAR02183), EC 1.3.1.38
   myristoyl-CoA + NADP+ <=> (2E)-tetradecenoyl-CoA + H+ + NADPH  (mitochondria)
   Genes: MECR
   Evidence: PMID 12654921
   Rhea 44968; KEGG R03989; MetaNetX MNXR105364

339. Fatty Acid Beta Oxidation (C14->C12), Mitochondrial (MAR05179)
   CoA + FAD + H2O + myristoyl-CoA + NAD+ => acetyl-CoA + FADH2 + H+ + lauroyl-CoA + NADH  (mitochondria)
   Genes: ACADVL and HADHA and HADHB
   Evidence: PMID 20195903, 20490924, 17143551
   MetaNetX MNXR99282

340. trans-dodec-2-enoyl-CoA reductase (MAR02149), EC 1.3.1.38
   lauroyl-CoA + NADP+ <=> (2E)-dodecenoyl-CoA + H+ + NADPH  (mitochondria)
   Genes: MECR
   Evidence: PMID 12654921
   Rhea 44964; KEGG R03856; MetaNetX MNXR190551

341. Fatty Acid Beta Oxidation (C12->C10), Mitochondrial (MAR05095)
   CoA + FAD + H2O + lauroyl-CoA + NAD+ => acetyl-CoA + decanoyl-CoA + FADH2 + H+ + NADH  (mitochondria)
   Genes: ACADM and ECHS1 and HADH and ACAA2
   Evidence: PMID 20195903, 20490924, 17143551
   MetaNetX MNXR99273

342. trans-dec-2-enoyl-CoA reductase (MAR02187), EC 1.3.1.38
   decanoyl-CoA + NADP+ <=> (2E)-decenoyl-CoA + H+ + NADPH  (mitochondria)
   Genes: MECR
   Evidence: PMID 12654921
   Rhea 44963, 44960; KEGG R04753; MetaNetX MNXR148962

343. Fatty Acid Beta Oxidation (C12->Ohc12), Mitochondrial (MAR05098)
   FAD + H2O + lauroyl-CoA => (S)-3-hydroxydodecanoyl-CoA + FADH2  (mitochondria)
   Genes: ACADM and ECHS1
   Evidence: PMID 1730577
   MetaNetX MNXR157331

344. diazepam binding inhibitor, acyl-CoA binding protein (MAR06489)
   (S)-3-hydroxydodecanoyl-CoA [mitochondria] <=> (S)-3-hydroxydodecanoyl-CoA [cytosol]
   Genes: DBI
   Evidence: PMID 20511713, 11859412, 16908521, 8001684
   MetaNetX MNXR188225

345. Fatty Acid Beta Oxidation (C14->C14Oh), Mitochondrial (MAR05181)
   FAD + H2O + myristoyl-CoA => (S)-3-hydroxytetradecanoyl-CoA + FADH2  (mitochondria)
   Genes: ACADVL and HADHA
   Evidence: PMID 11427448
   MetaNetX MNXR157344

346. diazepam binding inhibitor, acyl-CoA binding protein (MAR06586)
   (S)-3-hydroxytetradecanoyl-CoA [mitochondria] <=> (S)-3-hydroxytetradecanoyl-CoA [cytosol]
   Genes: DBI
   Evidence: PMID 20511713, 11859412, 16908521, 8001684
   MetaNetX MNXR188243

347. Fatty Acid Beta Oxidation (C16->C16Oh), Mitochondrial (MAR05329)
   FAD + H2O + palmitoyl-CoA => FADH2 + 3-hydroxyhexadecanoyl-CoA  (mitochondria)
   Genes: ACADVL and HADHA
   Evidence: PMID 9510849, 10657369
   MetaNetX MNXR204766

348. Transport of 3-Hydroxyhexadecanoylcoa from Mitochondria into the Cytosol (MAR06491)
   3-hydroxyhexadecanoyl-CoA [mitochondria] <=> 3-hydroxyhexadecanoyl-CoA [cytosol]
   Genes: DBI
   Evidence: PMID 20511713, 11859412, 16908521, 8001684
   MetaNetX MNXR188228

349. Fatty Acid Omega Oxidation (C16->W-Ohc16), Endoplasmatic Reticulum (MAR05341), EC 1.14.14.-
   H+ + NADPH + O2 + palmitate => 16-hydroxyhexadecanoic acid + H2O + NADP+  (endoplasmic reticulum)
   Genes: CYP4F2 and CYP4F3
   Evidence: PMID 4703570, 9827430, 15060085
   MetaNetX MNXR99233

350. Transport of W-Hydroxypalmitic Acid by Diffusion (MAR06773)
   16-hydroxyhexadecanoic acid [endoplasmic reticulum] <=> 16-hydroxyhexadecanoic acid [cytosol]
   Evidence: PMID 10331655, 11478366
   MetaNetX MNXR105220

351. Fatty Acid Omega Oxidation (W-Ohc16->C16Dc) (MAR06349)
   16-hydroxyhexadecanoic acid + H2O + 2 NAD+ => 3 H+ + 2 NADH + Hexadecanediocacid  (cytosol)
   Genes: ALDH3A2 and ADH5
   Evidence: PMID 15060085, 4062873
   MetaNetX MNXR157416

352. Transport of Hexadecanedioc Acid by Diffusion (MAR06498)
   Hexadecanediocacid [cytosol] <=> Hexadecanediocacid [endoplasmic reticulum]
   Evidence: PMID 10331655, 11478366
   MetaNetX MNXR156818

353. Fatty Acid Activation (C16Dc), Endoplasmatic Reticulum (MAR05334), EC 6.2.1.3
   ATP + CoA + Hexadecanediocacid => AMP + PPi + hexadecanedioyl-CoA  (endoplasmic reticulum)
   Genes: ACSL5
   Evidence: PMID 15060085, 4062873
   Rhea 40295; MetaNetX MNXR190350

354. Transport of Hexadecanedioyl Coa (MAR06499)
   hexadecanedioyl-CoA [endoplasmic reticulum] <=> hexadecanedioyl-CoA [cytosol]
   Genes: DBI
   Evidence: PMID 20511713, 11859412, 16908521, 8001684
   MetaNetX MNXR158156

355. Transport of Hexadecanedioyl Coa (MAR06502)
   hexadecanedioyl-CoA [endoplasmic reticulum] => hexadecanedioyl-CoA [peroxisome]
   Genes: DBI
   Evidence: PMID 20511713, 11859412, 16908521, 8001684
   MetaNetX MNXR158156

356. Fatty Acid Beta Oxidation (C16Dc->C14Dc), Peroxisomal (MAR05331)
   CoA + FAD + H2O + NAD+ + hexadecanedioyl-CoA => acetyl-CoA + FADH2 + H+ + NADH + tetradecanedioyl-CoA  (peroxisome)
   Genes: ACAA1 and EHHADH and HSD17B4 and ACOX1
   Evidence: PMID 15060085, 9827430

357. Fatty Acid Beta Oxidation (C14Dc->C12Dc), Peroxisomal (MAR05182)
   CoA + FAD + H2O + NAD+ + tetradecanedioyl-CoA => acetyl-CoA + FADH2 + H+ + NADH + dodecanedioyl-CoA  (peroxisome)
   Genes: ACAA1 and EHHADH and HSD17B4 and ACOX1
   Evidence: PMID 15060085, 9827430, 12651823

358. Thioesterification of dodecanedioyl-CoA for Release into Cytosol (MAR04509), EC 3.1.2.-
   H2O + dodecanedioyl-CoA => CoA + H+ + dodecanedioic acid  (peroxisome)
   Genes: ACOT8
   Evidence: PMID 15007068, 18538142, 16141203
   Rhea 40595; MetaNetX MNXR190356

359. Transport of dodecanedioic acid by Diffusion (MAR04515)
   dodecanedioic acid [peroxisome] <=> dodecanedioic acid [cytosol]
   Genes: PXMP2
   Evidence: PMID 20086080, 16829065, 19801636, 10446294, 19352492
   MetaNetX MNXR154976
   Note: PXMP2 forms a non-selective pore in the peroxisomal membrane; Pxmp2-/- mice keep part of this permeability (PMID:19352492)

360. Activation of dodecanedioic acid (MAR04511)
   ATP + CoA + dodecanedioic acid => AMP + PPi + dodecanedioyl-CoA  (cytosol)
   Evidence: PMID 16103133
   Rhea 40239; MetaNetX MNXR190346

361. Fatty Acid Beta Oxidation (C12Dc->C10Dc), Peroxisomal (MAR05100)
   CoA + FAD + H2O + NAD+ + dodecanedioyl-CoA => acetyl-CoA + FADH2 + H+ + NADH + sebacoyl-CoA  (peroxisome)
   Genes: ACAA1 and EHHADH and HSD17B4 and ACOX1
   Evidence: PMID 15060085, 9827430, 20543534

362. Fatty Acid Beta Oxidation (C10Dc->C8Dc) (MAR05026)
   CoA + FAD + H2O + NAD+ + sebacoyl-CoA => acetyl-CoA + FADH2 + H+ + NADH + suberyl-CoA  (peroxisome)
   Genes: ACAA1 and EHHADH and HSD17B4 and ACOX1
   Evidence: PMID 15060085, 9827430

363. Fatty Acid Beta Oxidation (C8Dc->C6Dc), Peroxisomal (MAR06345)
   CoA + FAD + H2O + NAD+ + suberyl-CoA => acetyl-CoA + FADH2 + H+ + NADH + adipoyl-CoA  (peroxisome)
   Genes: ACAA1 and EHHADH and HSD17B4 and ACOX1
   Evidence: PMID 15060085, 9827430

364. Production of Adipoyl Carnitine (MAR04445), EC 2.3.1.137
   L-carnitine + adipoyl-CoA <=> CoA + Adipoyl Carnitine  (peroxisome)
   Genes: CROT
   Evidence: PMID 15060085, 18264800, 20560540
   MetaNetX MNXR95475

365. Thioesterification of adipoyl-CoA for Release into Cytosol (MAR04447), EC 3.1.2.-
   H2O + adipoyl-CoA => CoA + H+ + adipic acid  (peroxisome)
   Genes: ACOT8
   Evidence: PMID 15007068, 18538142, 16141203
   Rhea 40583; MetaNetX MNXR190603

366. Transport into Cytosol (Diffusion) (MAR04443)
   adipic acid [peroxisome] <=> adipic acid [cytosol]
   Genes: PXMP2
   Evidence: PMID 20086080, 16829065, 19801636, 10446294, 19352492
   MetaNetX MNXR95474
   Note: PXMP2 forms a non-selective pore in the peroxisomal membrane; Pxmp2-/- mice keep part of this permeability (PMID:19352492)

367. Activation of adipic acid for Formation of Adipoyl Carnitine (MAR04441)
   ATP + CoA + adipic acid => AMP + PPi + adipoyl-CoA  (cytosol)
   Evidence: PMID 16103133
   KEGG R06944; MetaNetX MNXR190601

368. Fatty Acid Beta Oxidation (C6Dc->C4Dc), Peroxisomal (MAR06285)
   CoA + FAD + H2O + NAD+ + adipoyl-CoA => acetyl-CoA + FADH2 + H+ + NADH + succinyl-CoA  (peroxisome)
   Genes: (ACOX1 or ACOX3) and (EHHADH or HSD17B4) and (ACAA1 or SCP2)
   Evidence: PMID 15060085, 9827430

369. Production of Succinyl Carnitine (MAR06847), EC 2.3.1.137
   L-carnitine + succinyl-CoA <=> CoA + Succinyl Carnitine  (peroxisome)
   Genes: CROT
   Evidence: PMID 15060085, 18264800, 20560540
   MetaNetX MNXR104616

370. thioesterification of succinyl-CoA for release into cytosol (MAR06852), EC 3.1.2.-
   H2O + succinyl-CoA => CoA + H+ + succinate  (peroxisome)
   Genes: ACOT8 or ACOT4
   Evidence: PMID 15007068, 18538142, 16141203
   Rhea 11517, 11516; KEGG R00407; MetaNetX MNXR188876

371. Formation of 3-Hydroxy-Adipoyl Coa (MAR11529), EC 1.3.3.6, 4.2.1.17
   FAD + H2O + adipoyl-CoA => FADH2 + 3-hydroxy-adipoyl-CoA  (peroxisome)
   Genes: (EHHADH and ACOX1) or (ECH1 and ACOX1)
   Evidence: PMID 2739576
   Note: https://www.springer.com/gp/book/9789400957800

372. Formation of 3-Hydroxy-Adipate (MAR11530)
   H2O + 3-hydroxy-adipoyl-CoA => CoA + H+ + 3-Hydroxy-Adipate  (peroxisome)
   Evidence: PMID 2739576
   Note: https://www.springer.com/gp/book/9789400957800

373. Thioesterification of suberyl-CoA for Release into Cytosol (MAR06777), EC 3.1.2.-
   H2O + suberyl-CoA => CoA + H+ + suberic acid  (peroxisome)
   Genes: ACOT8
   Evidence: PMID 15007068, 18538142, 16141203
   Rhea 40587; MetaNetX MNXR188828

374. Transport of suberic acid into Cytosol (Diffusion) (MAR06821)
   suberic acid [peroxisome] <=> suberic acid [cytosol]
   Genes: PXMP2
   Evidence: PMID 20086080, 16829065, 19801636, 10446294, 19352492
   MetaNetX MNXR104609
   Note: PXMP2 forms a non-selective pore in the peroxisomal membrane; Pxmp2-/- mice keep part of this permeability (PMID:19352492)

375. Activation of suberic acid for Formation of Suberyl Carnitine (MAR06833)
   ATP + CoA + suberic acid => AMP + PPi + suberyl-CoA  (cytosol)
   Evidence: PMID 16103133
   Rhea 49600; MetaNetX MNXR188874

376. Production of Suberyl Carnitine (MAR06832), EC 2.3.1.137
   L-carnitine + suberyl-CoA <=> CoA + Suberyl Carnitine  (peroxisome)
   Genes: CROT
   Evidence: PMID 15060085, 18264800, 20560540
   MetaNetX MNXR96430

377. Formation of 3-Hydoxy-Suberyl Coa (MAR11539), EC 1.3.3.6, 4.2.1.17
   FAD + H2O + suberyl-CoA => FADH2 + 3-hydoxy-suberyl-CoA  (peroxisome)
   Genes: (ACOX1 or ACOX3) and (EHHADH or HSD17B4)

378. Formation of 3-hydoxy-suberic acid (MAR11540)
   H2O + 3-hydoxy-suberyl-CoA => CoA + H+ + 3-hydoxy-suberic acid  (peroxisome)

379. Production of Sebacoyl Carnitine (MAR06809), EC 2.3.1.137
   L-carnitine + sebacoyl-CoA <=> CoA + Sebacoyl Carnitine  (peroxisome)
   Genes: CROT
   Evidence: PMID 15060085, 18264800, 20560540
   MetaNetX MNXR96375

380. Thioesterification of Sebacoylcoa for Release into Cytosol (MAR06810), EC 3.1.2.-
   H2O + sebacoyl-CoA => CoA + H+ + sebacic acid  (peroxisome)
   Genes: ACOT8
   Evidence: PMID 15007068, 18538142, 16141203
   Rhea 40591; MetaNetX MNXR104307

381. Formation of 3-Hydroxy-Sebacoyl Coa (MAR11534), EC 1.3.3.6, 4.2.1.17
   FAD + H2O + sebacoyl-CoA => FADH2 + 3-hydroxy-sebacoyl-CoA  (peroxisome)
   Genes: (EHHADH and ACOX1) or (ECH1 and ACOX1)
   Evidence: PMID 8295400, 14708889, 1444166

382. Formation of 3-hydroxy-sebacic acid (MAR11535)
   H2O + 3-hydroxy-sebacoyl-CoA => CoA + H+ + 3-hydroxy-sebacic acid  (peroxisome)
   Evidence: PMID 8295400, 14708889, 1444166
   MetaNetX MNXR203985

383. Production of Dodecanedioyl Carnitine (MAR05106), EC 2.3.1.137
   L-carnitine + dodecanedioyl-CoA <=> CoA + Dodecanedioyl Carnitine  (peroxisome)
   Genes: CROT
   Evidence: PMID 15060085, 18264800, 20560540

384. Fatty Acid Beta Oxidation (C17->C15), Mitochondrial (MAR05343)
   CoA + FAD + H2O + heptadecanoyl-CoA + NAD+ => acetyl-CoA + FADH2 + H+ + NADH + pentadecanoyl-CoA  (mitochondria)
   Genes: ACADVL and HADHA and HADHB
   Evidence: PMID 18391478
   MetaNetX MNXR99311

385. Beta Oxidation of Long Chain Fatty Acid (Odd Chain) (MAR00755), EC 1.3.8.7
   6 CoA + 6 FAD + 6 H2O + 6 NAD+ + pentadecanoyl-CoA => 6 acetyl-CoA + 6 FADH2 + 6 H+ + 6 NADH + propanoyl-CoA  (mitochondria)
   Genes: ACADM or ACADS
   Evidence: PMID 2565344
   MetaNetX MNXR99291

386. Fatty Acid Beta Oxidation (C15->C13), Mitochondrial (MAR05185)
   CoA + FAD + H2O + NAD+ + pentadecanoyl-CoA => acetyl-CoA + FADH2 + H+ + NADH + tridecanoyl-CoA  (mitochondria)
   Genes: ACADVL and HADHA and HADHB
   Evidence: PMID 18391478

387. Fatty Acid Beta Oxidation (C13->C11), Mitochondrial (MAR05110)
   CoA + FAD + H2O + NAD+ + tridecanoyl-CoA => acetyl-CoA + FADH2 + H+ + NADH + undecanoyl-CoA  (mitochondria)
   Genes: ACADVL and HADHA and HADHB
   Evidence: PMID 18391478
   MetaNetX MNXR157335

388. Fatty Acid Beta Oxidation (C11->C9), Mitochondrial (MAR05030)
   CoA + FAD + H2O + NAD+ + undecanoyl-CoA => acetyl-CoA + FADH2 + H+ + NADH + nonanoyl-CoA  (mitochondria)
   Genes: ACADM and ECHS1 and HADH and ACAA2
   Evidence: PMID 18391478
   MetaNetX MNXR157325

389. Fatty Acid Beta Oxidation (C9->C7), Mitochondrial (MAR06347)
   CoA + FAD + H2O + NAD+ + nonanoyl-CoA => acetyl-CoA + FADH2 + H+ + heptanoyl-CoA + NADH  (mitochondria)
   Genes: ACADM and ECHS1 and HADH and ACAA2
   Evidence: PMID 18391478
   MetaNetX MNXR157415

390. Fatty Acid Beta Oxidation (C7->C5), Mitochondrial (MAR06319)
   CoA + FAD + H2O + heptanoyl-CoA + NAD+ => acetyl-CoA + FADH2 + H+ + NADH + pentanoyl-CoA  (mitochondria)
   Genes: ACADM and ECHS1 and HADH and ACAA2
   Evidence: PMID 18391478
   MetaNetX MNXR157409

391. Fatty Acid Beta Oxidation (C5->C3), Mitochondrial (MAR05988)
   CoA + FAD + H2O + NAD+ + pentanoyl-CoA => acetyl-CoA + FADH2 + H+ + NADH + propanoyl-CoA  (mitochondria)
   Genes: ACADS and ECHS1 and HADH and ACAA2
   Evidence: PMID 10200137
   MetaNetX MNXR157401

392. Fatty Acid Beta Oxidation (C22:5->C22:6), Mitochondrial (MAR05380), EC 1.3.8.-
   (4Z,7Z,10Z,13Z,16Z)-docosapentaenoyl-CoA + FAD => FADH2 + 2,4,7,10,13,16-docosahexenoyl-CoA  (mitochondria)
   Genes: ACADVL
   Evidence: PMID 17374501
   MetaNetX MNXR157388

393. Fatty Acid Beta Oxidation (C22:6->C22:5), Mitochondrial (MAR05404), EC 1.3.1.124
   H+ + NADPH + 2,4,7,10,13,16-docosahexenoyl-CoA => NADP+ + 3,7,10,13,16-docosapentenoyl-CoA  (mitochondria)
   Genes: DECR1
   Evidence: PMID 7818482
   MetaNetX MNXR157392

394. Isomerization (C22:5), Mitochondrial (MAR05383), EC 5.3.3.8
   3,7,10,13,16-docosapentenoyl-CoA => (2E,7Z,10Z,13Z,16Z)-docosapentaenoyl-CoA  (mitochondria)
   Genes: ECI1
   Evidence: PMID 15351645
   MetaNetX MNXR157390

395. Fatty Acid Beta Oxidation (C22:5->C20:4), Mitochondrial (MAR05378)
   (2E,7Z,10Z,13Z,16Z)-docosapentaenoyl-CoA + CoA + H2O + NAD+ => acetyl-CoA + arachidonoyl-CoA + H+ + NADH  (mitochondria)
   Genes: HADHA and HADHB
   Evidence: PMID 20195903, 20490924, 17143551
   MetaNetX MNXR157387

396. Fatty Acid Beta Oxidation (C22:6->C22:7), Mitochondrial (MAR05408), EC 1.3.8.-
   (4Z,7Z,10Z,13Z,16Z,19Z)-docosahexaenoyl-CoA + FAD => FADH2 + 2,4,7,10,13,16,19-docosaheptenoyl-CoA  (mitochondria)
   Genes: ACADVL
   Evidence: PMID 17374501
   MetaNetX MNXR204790

397. Fatty Acid Beta Oxidation (C22:7->C22:6), Mitochondrial (MAR05412), EC 1.3.1.124
   H+ + NADPH + 2,4,7,10,13,16,19-docosaheptenoyl-CoA => NADP+ + 3,7,10,13,16,19-docosahexenoyl-CoA  (mitochondria)
   Genes: DECR1
   Evidence: PMID 7818482
   MetaNetX MNXR204791

398. Isomerization (C22:6), Mitochondrial (MAR05410), EC 5.3.3.8
   3,7,10,13,16,19-docosahexenoyl-CoA => 2,7,10,13,16,19-docosahexenoyl-CoA  (mitochondria)
   Genes: ECI1
   Evidence: PMID 15351645
   MetaNetX MNXR157394

399. Fatty Acid Beta Oxidation (C22:6->C20:5), Mitochondrial (MAR05403)
   CoA + H2O + NAD+ + 2,7,10,13,16,19-docosahexenoyl-CoA => (5Z,8Z,11Z,14Z,17Z)-eicosapentaenoyl-CoA + acetyl-CoA + H+ + NADH  (mitochondria)
   Genes: ACADVL and HADHA and HADHB
   Evidence: PMID 20195903, 20490924, 17143551
   MetaNetX MNXR157391

400. Fatty Acid Beta Oxidation (C24:1->C22:1), Peroxisomal (MAR05428)
   (15Z)-tetracosenoyl-CoA + CoA + FAD + H2O + NAD+ => acetyl-CoA + FADH2 + H+ + NADH + 13-docosenoyl-CoA  (peroxisome)
   Genes: ACAA1 and EHHADH and HSD17B4 and ACOX1
   Evidence: PMID 20626744

401. Fatty Acid Beta Oxidation (C22:1->C20:1), Peroxisomal (MAR05377)
   CoA + FAD + H2O + NAD+ + 13-docosenoyl-CoA => acetyl-CoA + FADH2 + H+ + NADH + 11-eicosenoyl-CoA  (peroxisome)
   Genes: ACAA1 and EHHADH and HSD17B4 and ACOX1
   Evidence: PMID 20626744

402. Fatty Acid Beta Xoidation (C20:1->C18:1), Peroxisomal (MAR05372)
   CoA + FAD + H2O + NAD+ + 11-eicosenoyl-CoA => acetyl-CoA + FADH2 + H+ + NADH + 9-octadecenoyl-CoA  (peroxisome)
   Genes: ACAA1 and EHHADH and HSD17B4 and ACOX1
   Evidence: PMID 20626744, 3821403

403. Fatty Acid Beta Xoidation (C18:1->C16:1), Peroxisomal (MAR05350)
   CoA + FAD + H2O + NAD+ + 9-octadecenoyl-CoA => 7-hexadecenoyl-CoA + acetyl-CoA + FADH2 + H+ + NADH  (peroxisome)
   Genes: ACAA1 and EHHADH and HSD17B4 and ACOX1
   Evidence: PMID 10709653, 11296696, 11330072, 16766224, 3821403

404. Fatty Acid Beta Xoidation (C16:1->C14:1), Peroxisomal (MAR05189)
   7-hexadecenoyl-CoA + CoA + FAD + H2O + NAD+ => 5-tetradecenoyl-CoA + acetyl-CoA + FADH2 + H+ + NADH  (peroxisome)
   Genes: ACAA1 and EHHADH and HSD17B4 and ACOX1
   Evidence: PMID 10709653, 11296696, 11330072, 16766224

405. Fatty Acid Beta Xoidation (C14:1->C12:1), Peroxisomal (MAR05119)
   5-tetradecenoyl-CoA + CoA + FAD + H2O + NAD+ => (3Z)-dodecenoyl-CoA + acetyl-CoA + FADH2 + H+ + NADH  (peroxisome)
   Genes: ACAA1 and EHHADH and HSD17B4 and ACOX1
   Evidence: PMID 10709653, 11296696, 11330072, 16766224

406. Fatty Acid Beta Oxidation (C5->C5Oh), Mitochondrial (MAR05999), EC 4.2.1.-
   3-methylcrotonyl-CoA + H2O => 3-hydroxyisovaleryl-CoA  (mitochondria)
   Genes: AUH
   Evidence: PMID 8582058
   Rhea 31081, 31079; KEGG R04137; MetaNetX MNXR190216

407. Transport of 3-Hydroxyisovalerylcoa from Mitochondria into the Cytosol (MAR06503)
   3-hydroxyisovaleryl-CoA [mitochondria] <=> 3-hydroxyisovaleryl-CoA [cytosol]
   Genes: DBI
   Evidence: PMID 20511713, 11859412, 16908521, 8001684
   MetaNetX MNXR158232

408. Fatty Acid Beta Oxidation (C9Br->C7Br), Mitochondrial (MAR06346)
   CoA + FAD + H2O + NAD+ + 4,8-dimethylnonanoyl-CoA => acetyl-CoA + FADH2 + H+ + NADH + 2,6-dimethylheptanoyl-CoA  (mitochondria)
   Genes: ACADM
   Evidence: PMID 9469587, 9714723, 11591435
   MetaNetX MNXR99272

409. Fatty Acid Beta Oxidation Trans (C18:2->C16:2), Mitochondrial (MAR06452)
   (6Z,9Z)-octadecadienoyl-CoA + CoA + FAD + H2O + NAD+ => acetyl-CoA + FADH2 + H+ + NADH + trans7,10-hexadecadienoyl-CoA  (mitochondria)
   Genes: ACADVL and HADHA and HADHB
   Evidence: PMID 20195903, 20490924, 17143551

410. Fatty Acid Beta Oxidation (C16:2->C16:2Oh), Mitochondrial (MAR05192)
   FAD + H2O + trans7,10-hexadecadienoyl-CoA => FADH2 + 3-hydroxy trans7,10-hexadecadienoyl-CoA  (mitochondria)
   Genes: ACADVL and HADHA
   Evidence: PMID 21281499

411. diazepam binding inhibitor, acyl-CoA binding protein (MAR04616)
   3-hydroxy trans7,10-hexadecadienoyl-CoA [mitochondria] <=> 3-hydroxy trans7,10-hexadecadienoyl-CoA [cytosol]
   Genes: DBI
   Evidence: PMID 20511713, 11859412, 16908521, 8001684
   MetaNetX MNXR155000

412. Fatty Acid Beta Oxidation Trans (C16:2->C14:2), Mitochondrial (MAR06449)
   CoA + FAD + H2O + NAD+ + trans7,10-hexadecadienoyl-CoA => acetyl-CoA + FADH2 + H+ + NADH + trans5,8tetradecadienoyl-CoA  (mitochondria)
   Genes: ACADVL and HADHA and HADHB
   Evidence: PMID 20195903, 20490924, 17143551

413. Fatty Acid Beta Oxidation (C14:2->C14:2Oh), Mitochondrial (MAR05176)
   FAD + H2O + trans5,8tetradecadienoyl-CoA => FADH2 + 3-hydroxy trans5,8tetradecadienoyl-CoA  (mitochondria)
   Genes: ACADVL and HADHA
   Evidence: PMID 21281499
   MetaNetX MNXR157341

414. diazepam binding inhibitor, acyl-CoA binding protein (MAR04578)
   3-hydroxy trans5,8tetradecadienoyl-CoA [mitochondria] <=> 3-hydroxy trans5,8tetradecadienoyl-CoA [cytosol]
   Genes: DBI
   Evidence: PMID 20511713, 11859412, 16908521, 8001684
   MetaNetX MNXR154983

415. Fatty Acid Beta Oxidation Trans (C14:2->C12:2), Mitochondrial (MAR06437)
   CoA + FAD + H2O + NAD+ + trans5,8tetradecadienoyl-CoA => acetyl-CoA + FADH2 + H+ + NADH + trans3,6dodecadienoyl-CoA  (mitochondria)
   Genes: ACADVL and HADHA and HADHB
   Evidence: PMID 20195903, 20490924, 17143551

416. Isomerization Trans (C12:2), Mitochondrial (MAR06418), EC 5.3.3.8
   trans3,6dodecadienoyl-CoA => trans2,6dodecadienoyl-CoA  (mitochondria)
   Genes: ECI1
   Evidence: PMID 15351645

417. Fatty Acid Beta Oxidation Trans (C12:2->C10:1), Mitochondrial (MAR06407)
   CoA + H2O + NAD+ + trans2,6dodecadienoyl-CoA => acetyl-CoA + H+ + NADH + trans4decenoyl-CoA  (mitochondria)
   Genes: ECHS1 and HADH and ACAA2
   Evidence: PMID 20195903, 20490924, 17143551
   MetaNetX MNXR157420

418. Fatty Acid Beta Oxidation Trans (C10:1->C10:2), Mitochondrial (MAR06378), EC 1.3.8.7
   FAD + trans4decenoyl-CoA => FADH2 + cis2trans4decadienoyl-CoA  (mitochondria)
   Genes: ACADM
   Evidence: PMID 15337167

419. Fatty Acid Beta Oxidation Trans (C10:2->C10:1), Mitochondrial (MAR06390), EC 1.3.1.124
   H+ + NADPH + cis2trans4decadienoyl-CoA => NADP+ + trans-3-decenoyl-CoA  (mitochondria)
   Genes: DECR1
   Evidence: PMID 7818482
   MetaNetX MNXR204731

420. Hydrolysis of Trans7, 10-Hexadecadienoylcoa to 7Z, 10Z-Hexadecadienoic Acid (MAR11736), EC 3.1.2.2
   H2O + trans7,10-hexadecadienoyl-CoA => CoA + H+ + 7Z,10Z-hexadecadienoic acid  (mitochondria)
   Genes: ACOT7 or ACOT8 or ACOT13 or ACOT2
   Evidence: PMID 11755680

421. transport of glutaryl-CoA from mitochondria into cytosol (MAR06485)
   glutaryl-CoA [mitochondria] <=> glutaryl-CoA [cytosol]
   Genes: DBI
   Evidence: PMID 20511713, 11859412, 16908521, 8001684
   MetaNetX MNXR157834

422. transport of (S)-3-hydroxydecanoyl-CoA from mitochondria into the cytosol (MAR06487)
   (S)-hydroxydecanoyl-CoA [mitochondria] <=> (S)-hydroxydecanoyl-CoA [cytosol]
   Genes: DBI
   Evidence: PMID 20511713, 11859412, 16908521, 8001684
   MetaNetX MNXR188221

423. transport of isovaleryl-CoA from mitochondria into cytosol (MAR06593)
   isovaleryl-CoA [mitochondria] => isovaleryl-CoA [cytosol]
   Genes: DBI
   Evidence: PMID 20511713, 11859412, 16908521, 8001684
   MetaNetX MNXR100894

424. Uptake of Vaccenic Acid (MAR06604)
   ATP [cytosol] + cis-vaccenic acid [extracellular] + CoA [cytosol] => AMP [cytosol] + PPi [cytosol] + 11-octadecenoyl-CoA [cytosol]
   Genes: SLC27A5 or SLC27A6 or SLC27A1 or SLC27A2 or SLC27A3 or SLC27A4
   Evidence: PMID 16868315, 17901542, 16357361, 17495600
   MetaNetX MNXR144145

425. Activation of Succinate (MAR06846)
   ATP + CoA + succinate => AMP + PPi + succinyl-CoA  (cytosol)
   Evidence: PMID 16103133
   MetaNetX MNXR162795

426. Hydrolysis of tetradecadienoyl-CoA to Cis-5, 8-Tetradecadienoic Acid (MAR09950), EC 3.1.2.2
   H2O + tetradecadienoyl-CoA => CoA + H+ + cia-5,8, tetradecadienoic acid  (cytosol)

427. hydrolysis of fatty acyl-CoA (14:1) (MAR11294), EC 3.1.2.2
   H2O + tetradecenoyl-CoA (N-C14:1) => (9E)-tetradecenoic acid + CoA + H+  (cytosol)
   Genes: ACOT1

428. Hexanoyl-CoA hydrolase (MAR11544), EC 3.1.2.2
   H2O + hexanoyl-CoA => CoA + H+ + hexanoic acid  (cytosol)
   Genes: ACOT12
   Evidence: PMID 8371066
   Rhea 40115; MetaNetX MNXR190992
   Note: https://www.springer.com/gp/book/9789400957800

429. Formation of 5-Hydroxy-Hexanoate (MAR11545)
   H+ + hexanoic acid + NADPH + O2 => H2O + NADP+ + 5-hydroxyhexanoic acid  (cytosol)
   Evidence: PMID 8371066
   MetaNetX MNXR154071
   Note: https://www.springer.com/gp/book/9789400957800

430. Formation of 7-Hydroxy-Octanoate (MAR11548)
   H+ + NADPH + O2 + octanoic acid => H2O + NADP+ + 7-Hydroxy-Octanoate  (cytosol)
   Evidence: PMID 8799296, 2094705
   MetaNetX MNXR154139

431. Formation of Ethylmalonyl Coa (MAR11551)
   butyryl-CoA + CO2 => H+ + ethylmalonyl-CoA  (cytosol)
   Evidence: PMID 500826, 8283379, 22133302, 8725270
   Rhea 32131; KEGG R09958; MetaNetX MNXR173886

432. Formation of ethylmalonic acid (MAR11552)
   H2O + ethylmalonyl-CoA => CoA + H+ + ethylmalonic acid  (cytosol)
   Evidence: PMID 500826, 8283379, 22133302, 8725270
   MetaNetX MNXR156284

433. Formation of Methyl-Succinyl Coa (MAR11558), EC 1.1.1.27
   ethylmalonyl-CoA => methyl-succinyl-CoA  (cytosol)
   Evidence: PMID 8799296, 2094705
   MetaNetX MNXR190382

434. Formation of Methyl-Succinate (MAR11559)
   H2O + methyl-succinyl-CoA => CoA + H+ + Methyl-Succinate  (cytosol)
   Evidence: PMID 8799296, 2094705
   MetaNetX MNXR159599

435. Dehydrogenation of Heptadecanoyl Coa (MAR11744), EC 1.3.8.8
   FAD + heptadecanoyl-CoA => FADH2 + trans-delta-2-heptadecanoyl-CoA  (mitochondria)
   Genes: ACADL
   Note: Harpers illustrated Biochemistry (2009) 28th edition ISBN:9781282335806

436. Hydrolysis of Heptadecenoyl Coa (MAR11745), EC 3.1.2.2
   H2O + trans-delta-2-heptadecanoyl-CoA => CoA + H+ + trans-delta-2-heptadecanoic acid  (mitochondria)
   Genes: ACOT7 or ACOT8 or ACOT13 or ACOT2
   Evidence: PMID 11755680

437. acyl-CoA thioesterase (trans,cis,cis-2,11,14...) (MAR11749), EC 3.1.2.2
   H2O + trans,cis,cis-2,11,14-eicosatrienoyl-CoA => CoA + H+ + trans,cis,cis-2,11,14-eicosatrienoic acid  (cytosol)
   Genes: ACOT7 or ACOT13 or ACOT11 or ACOT1
   Evidence: PMID 11755680